One subsystem of AGORA2 Salmonella enterica subsp enterica serovar Agona str 34 H 09, a genome-scale metabolic model of Salmonella enterica subsp enterica serovar Agona str 34 H 09, version 2.01: 13 reactions and 13 genes.

reaction | equation | compartment | EC | gene rule | PMID
adenylsuccinate lyase | N6-(1,2-Dicarboxyethyl)-AMP <-> AMP + Fumarate | cytosol | 4.3.2.2 | (WP_000423763.1 or SA34_RS20535) or (SA34_RS20535 or WP_000423763.1) | -
adenylosuccinate lyase | (S)-2-[5-Amino-1-(5-phospho-D-ribosyl)imidazole-4-carboxamido]succinate <-> 5-Amino-1-(5-Phospho-D-ribosyl)imidazole-4-carboxamide + Fumarate | cytosol | 4.3.2.2 | (SA34_RS20535 or WP_000423763.1) or (SA34_RS20535 or WP_000423763.1) | -
Phosphoribosylaminoimidazolecarboxamide Formyltransferase | 10-Formyltetrahydrofolate + 5-Amino-1-(5-Phospho-D-ribosyl)imidazole-4-carboxamide <-> 5-Formamido-1-(5-phospho-D-ribosyl)imidazole-4-carboxamide + 5,6,7,8-Tetrahydrofolate | cytosol | 2.1.2.3 | 1265641.3.4753_12.peg | -
IMP Cyclohydrolase | Water + IMP <-> 5-Formamido-1-(5-phospho-D-ribosyl)imidazole-4-carboxamide | cytosol | 2.1.2.3, 3.5.4.10 | 1265641.3.4753_12.peg | -
Glutamine Phosphoribosyldiphosphate Amidotransferase | L-glutamine + Water + 5-Phospho-alpha-D-ribose 1-diphosphate -> L-glutamate + Diphosphate + 5-Phospho-beta-D-ribosylamine | cytosol | 2.4.2.14 | 1265641.3.141.peg | -
phosphoribosylglycinamide synthetase | ATP + Glycine + 5-Phospho-beta-D-ribosylamine -> ADP + N1-(5-Phospho-D-ribosyl)glycinamide + proton + hydrogenphosphate | cytosol | 6.3.4.13 | 1265641.3.4752.peg | -
phosphoribosylglycinamide formyltransferase, irreversible | 10-Formyltetrahydrofolate + N1-(5-Phospho-D-ribosyl)glycinamide -> N2-Formyl-N1-(5-phospho-D-ribosyl)glycinamide + proton + 5,6,7,8-Tetrahydrofolate | cytosol | 2.1.2.2 | 1265641.3.2018_3.peg | -
Phosphoribosylformylglycinamidine Synthase | ATP + N2-Formyl-N1-(5-phospho-D-ribosyl)glycinamide + L-glutamine + Water -> ADP + 2-(Formamido)-N1-(5-phospho-D-ribosyl)acetamidine + L-glutamate + proton + hydrogenphosphate | cytosol | 6.3.5.3 | 1265641.3.2092_5_6.peg or 1265641.3.2092_5_6.peg | -
phosphoribosylaminoimidazole synthase | ATP + 2-(Formamido)-N1-(5-phospho-D-ribosyl)acetamidine -> ADP + 5-amino-1-(5-phospho-D-ribosyl)imidazole + 2 proton + hydrogenphosphate | cytosol | 6.3.3.1 | 1265641.3.2017_8.peg | -
Phosphoribosylaminoimidazole carboxylase | 5-amino-1-(5-phospho-D-ribosyl)imidazole + ATP + Bicarbonate -> 5-amino-1-(5-phospho-D-ribosyl)imidazole-4-carboxylate + ADP + proton + hydrogenphosphate | cytosol | 4.1.1.21 | 1265641.3.511_15.peg | -
phosphoribosylaminoimidazolesuccinocarboxamide synthase | 5-amino-1-(5-phospho-D-ribosyl)imidazole-4-carboxylate + L-aspartate + ATP -> (S)-2-[5-Amino-1-(5-phospho-D-ribosyl)imidazole-4-carboxamido]succinate + ADP + proton + hydrogenphosphate | cytosol | 6.3.2.6 | 1265641.3.2001_10.peg | -
GAR transformylase-T | ATP + Formate + N1-(5-Phospho-D-ribosyl)glycinamide -> ADP + N2-Formyl-N1-(5-phospho-D-ribosyl)glycinamide + proton + hydrogenphosphate | cytosol | 2.1.2.- | SA34_RS17680 or WP_000173431.1 | -
Insosine Kinase | ATP + Inosine -> ADP + proton + IMP | cytosol | 2.7.1.73 | SA34_RS09215 | -

Subsystem: Purine synthesis